Glyoxylate and dicarboxylate metabolism - Bradyrhizobium sp. BWC-3-1
KEGG pathway brah00630
Organism: Bradyrhizobium sp. BWC-3-1
Derived from the reference map by orthology, which does not show that the pathway is active here.
Only part of this genome's gene assignments is listed here.
Class: Metabolism > Carbohydrate metabolism

Reactions
* Glycine => Ammonia. Glycine + Tetrahydrofolate + NAD+ <=> 5,10-Methylenetetrahydrofolate + Ammonia + CO2 + NADH + H+ (R01221, EC 1.4.1.27). Catalysed by dihydrolipoyl dehydrogenase: lpdA (RX329_01920), lpdA (RX329_21650); glycine cleavage system T protein (aminomethyltransferase): gcvT (RX329_15670).
* Oxalyl-CoA => Formyl-CoA. Oxalyl-CoA <=> Formyl-CoA + CO2 (R01908, EC 4.1.1.8). Catalysed by oxalyl-CoA decarboxylase: oxc (RX329_29370).
* Formyl-CoA => Oxalyl-CoA + Formate. Formyl-CoA + Oxalate <=> Formate + Oxalyl-CoA (R07290, EC 2.8.3.16). Catalysed by formyl-CoA transferase: frc (RX329_29375).
* Hydroxypyruvate <=> 2-Hydroxy-3-oxopropanoate (R01394, EC 5.3.1.22). Catalysed by hydroxypyruvate isomerase: hyi (RX329_29320).
* 4-Hydroxy-2-oxoglutarate <=> Pyruvate + Glyoxylate (R00470, EC 4.1.3.42). Catalysed by 2-dehydro-3-deoxyphosphogluconate aldolase / (4S)-4-hydroxy-2-oxoglutarate aldolase: eda (RX329_26470).
* N-Formylderivatives => Formate. 10-Formyltetrahydrofolate + H2O <=> Formate + Tetrahydrofolate (R00944, EC 3.5.1.10). Catalysed by formyltetrahydrofolate deformylase: purU (RX329_14775), purU (RX329_36915).
* meso-Tartaric acid <=> 2-Hydroxy-3-oxosuccinate. meso-Tartaric acid + NAD+ <=> 2-Hydroxy-3-oxosuccinate + NADH + H+ (R02545, EC 1.1.1.93). Catalysed by tartrate dehydrogenase/decarboxylase / D-malate dehydrogenase: RX329_11380.
* (R,R)-Tartaric acid <=> 2-Hydroxy-3-oxosuccinate. (R,R)-Tartaric acid + NAD+ <=> 2-Hydroxy-3-oxosuccinate + NADH + H+ (R06180, EC 1.1.1.93). Catalysed by tartrate dehydrogenase/decarboxylase / D-malate dehydrogenase: RX329_11380.
